pyrimidine ribonucleosides salvage I in an organism or community that the file does not name
Subsystem of output_orthofinder_from_IAI1 (PaulineGHG/aucomana), a genome-scale metabolic model of an organism or community that the file does not name. It holds 3 reactions and 2 genes.

reaction | equation | compartment | EC | gene rule | PMID
CYTIDEAM2-RXN: cytidine/deoxycytidine deaminase | H+ + cytidine + H2O => uridine + ammonium | cytosol | - | CP000802_1_2267 | -
URIDINEKIN-RXN: uridine/cytidine kinase | uridine + ATP => H+ + UMP + ADP | cytosol | - | CP000802_1_2194 | -
CYTIKIN-RXN: uridine/cytidine kinase | cytidine + ATP => CMP + ADP + H+ | cytosol | - | CP000802_1_2194 | -